Tyrosine, Tryptophan, and Phenylalanine Metabolism in an organism or community that the file does not name
Subsystem of SRR9220382.asm1 (Gibbons-Lab/2021_microbiome_course_data), a genome-scale metabolic model of an organism or community that the file does not name. It holds 20 reactions and 24 genes.
The model file names no subsystems; reactions are grouped by the subsystem or pathway that their identifiers have in BiGG, VMH, KEGG or MetaCyc, so a group may be only a fragment of its pathway.

1. 3-deoxy-D-arabino-heptulosonate 7-phosphate synthetase, EC 2.5.1.54
   D-Erythrose 4-phosphate + H2O + Phosphoenolpyruvate => 2-Dehydro-3-deoxy-D-arabino-heptonate 7-phosphate + Phosphate  (cytosol)
   Genes: k141_9_203 or k141_9_204
   Rhea 14717, 14718; KEGG R01826; MetaNetX MNXR97218

2. 3-dehydroquinate synthase, EC 4.2.3.4
   2-Dehydro-3-deoxy-D-arabino-heptonate 7-phosphate => 3-Dehydroquinate + Phosphate  (cytosol)
   Genes: k141_19_277
   Rhea 21968, 21969; KEGG R03083; MetaNetX MNXR97447

3. 3-dehydroquinate dehydratase, irreversible, EC 4.2.1.10
   3-Dehydroquinate => 3-Dehydroshikimate + H2O  (cytosol)
   Genes: k141_19_277 or k141_19_278 or k141_6_27
   Rhea 21096, 21097; KEGG R03084; MetaNetX MNXR97449

4. Shikimate dehydrogenase, EC 1.1.1.25, 1.1.1.282
   3-Dehydroshikimate + H+ + NADPH <=> NADP+ + Shikimate  (cytosol)
   Genes: k141_19_277 or k141_19_404
   Rhea 17737, 17738; KEGG R02413; MetaNetX MNXR104378

5. Shikimate kinase, EC 2.7.1.71
   ATP + Shikimate => ADP + H+ + Shikimate 5-phosphate  (cytosol)
   Genes: k141_19_277
   Rhea 13121, 13122; KEGG R02412; MetaNetX MNXR104379

6. 3-phosphoshikimate 1-carboxyvinyltransferase, EC 2.5.1.19
   Phosphoenolpyruvate + Shikimate 5-phosphate <=> 5-O-(1-Carboxyvinyl)-3-phosphoshikimate + Phosphate  (cytosol)
   Genes: k141_19_253 or k141_19_277 or k141_8_45
   Rhea 21256, 21257; KEGG R03460; MetaNetX MNXR103226

7. Chorismate synthase, EC 4.2.3.5
   5-O-(1-Carboxyvinyl)-3-phosphoshikimate => Chorismate + Phosphate  (cytosol)
   Genes: k141_19_276
   Rhea 21020, 21021; KEGG R01714; MetaNetX MNXR96709

8. Anthranilate synthase, EC 4.1.3.27
   Chorismate + L-Glutamine => Anthranilate + L-Glutamate + H+ + Pyruvate  (cytosol)
   Genes: k141_14_141 or k141_19_460 or (k141_14_141 and k141_19_460) or (k141_19_460 and k141_8_4)
   Rhea 21732, 21733; KEGG R00986; MetaNetX MNXR95843

9. Anthranilate phosphoribosyltransferase, EC 2.4.2.18
   Anthranilate + 5-Phospho-alpha-D-ribose 1-diphosphate => Diphosphate + N-(5-Phospho-D-ribosyl)anthranilate  (cytosol)
   Genes: k141_14_141 or k141_19_460 or k141_8_4
   Rhea 11768, 11769; KEGG R01073; MetaNetX MNXR95842

10. Phosphoribosylanthranilate isomerase (irreversible), EC 5.3.1.24
   N-(5-Phospho-D-ribosyl)anthranilate => 1-(2-Carboxyphenylamino)-1-deoxy-D-ribulose 5-phosphate  (cytosol)
   Genes: k141_19_51 or k141_8_107
   Rhea 21540, 21541; KEGG R03509; MetaNetX MNXR103156

11. Indole-3-glycerol-phosphate synthase, EC 4.1.1.48
   1-(2-Carboxyphenylamino)-1-deoxy-D-ribulose 5-phosphate + H+ => C'-(3-Indolyl)-glycerol 3-phosphate + CO2 + H2O  (cytosol)
   Genes: k141_14_141 or k141_19_459
   Rhea 23476, 23477; KEGG R03508; MetaNetX MNXR100814

12. Tryptophan synthase (indoleglycerol phosphate), EC 4.2.1.20
   C'-(3-Indolyl)-glycerol 3-phosphate + L-Serine => Glyceraldehyde 3-phosphate + H2O + L-Tryptophan  (cytosol)
   Genes: k141_19_458 or k141_19_459 or (k141_19_458 and k141_19_459)
   Rhea 10532, 10533; KEGG R02722; MetaNetX MNXR104343

13. Tryptophan synthase (indoleglycerol phosphate), EC 4.1.2.8, 4.2.1.20
   C'-(3-Indolyl)-glycerol 3-phosphate => Glyceraldehyde 3-phosphate + Indole  (cytosol)
   Genes: k141_19_458 or k141_19_459 or (k141_19_458 and k141_19_459)
   Rhea 14081, 14082; KEGG R02340; MetaNetX MNXR99889

14. Tryptophan synthase (indole), EC 4.2.1.122, 4.2.1.20
   Indole + L-Serine => H2O + L-Tryptophan  (cytosol)
   Genes: k141_19_459 or (k141_19_458 and k141_19_459)
   Rhea 26434, 26435; KEGG R00674; MetaNetX MNXR104946

15. Phenylalanine transaminase, EC 2.6.1.1, 2.6.1.5, 2.6.1.57, 2.6.1.9
   2-Oxoglutarate + L-Phenylalanine <=> L-Glutamate + Phenylpyruvate  (cytosol)
   Genes: k141_19_34 or k141_19_411 or k141_8_111 or k141_8_211 or k141_9_231 or k141_9_282
   Rhea 25152, 25153; KEGG R00694; MetaNetX MNXR126234

16. Tyrosine transaminase, EC 2.6.1.1, 2.6.1.5, 2.6.1.57, 2.6.1.9
   2-Oxoglutarate + L-Tyrosine <=> 3-(4-Hydroxyphenyl)pyruvate + L-Glutamate  (cytosol)
   Genes: k141_19_34 or k141_19_411 or k141_8_111 or k141_8_211 or k141_9_231 or k141_9_282
   Rhea 15093, 15094; KEGG R00734; MetaNetX MNXR105000

17. Tyrosine transaminase  irreversible, EC 2.6.1.1, 2.6.1.5, 2.6.1.57, 2.6.1.9
   3-(4-Hydroxyphenyl)pyruvate + L-Glutamate => 2-Oxoglutarate + L-Tyrosine  (cytosol)
   Genes: k141_9_231
   Rhea 15093, 15094; KEGG R00734; MetaNetX MNXR105000

18. Chorismate mutase, EC 5.4.99.5
   Chorismate => Prephenate  (cytosol)
   Genes: k141_6_41
   Rhea 13897, 13898; KEGG R01715; MetaNetX MNXR96708

19. Prephenate dehydrogenase, EC 1.3.1.12
   NAD+ + Prephenate => 3-(4-Hydroxyphenyl)pyruvate + CO2 + NADH  (cytosol)
   Genes: k141_6_41 or k141_8_45
   Rhea 13869, 13870; KEGG R01728; MetaNetX MNXR103121

20. Prephenate dehydratase, EC 4.2.1.51, 4.2.1.91
   H+ + Prephenate => CO2 + H2O + Phenylpyruvate  (cytosol)
   Genes: k141_8_46
   Rhea 21648, 21649; KEGG R01373; MetaNetX MNXR126086